Path2Models BMID000000141308: Carbon fixation in photosynthetic organisms
Organism: Klebsiella pneumoniae (strain 342)
20 reactions and 73 genes.
The model assigns no subsystems; reactions are grouped by the KEGG pathway of their KEGG reaction, so a group may be only a fragment of its pathway. Arrows are two-way because the pipeline did not curate directions.

1. D-fructose-1,6-bisphosphate D-glyceraldehyde-3-phosphate-lyase (glycerone-phosphate-forming), EC 4.1.2.13
   D-fructofuranose 1,6-bisphosphate(4-) <-> D-glyceraldehyde 3-phosphate + glycerone phosphate  (intracellular)
   Genes: KPK_0745 or KPK_1620 or KPK_4337 or KPK_5486 or MetaCyc_GI0B_609_MONOMER or MetaCyc_GI0B_1501_MONOMER or MetaCyc_GI0B_2785_MONOMER or MetaCyc_GI0B_2805_MONOMER or MetaCyc_GI0B_4338_MONOMER or MetaCyc_GI0B_5487_MONOMER or MetaCyc_GI0B_745_MONOMER or MetaCyc_GI0B_1621_MONOMER

2. D-glyceraldehyde-3-phosphate:NAD+ oxidoreductase (phosphorylating), EC 1.2.1.12, 1.2.1.13, 1.2.1.59
   H(+) + NADH(2-) + 3-phosphonato-D-glyceroyl phosphate(4-) <-> D-glyceraldehyde 3-phosphate + NAD(+) + phosphate  (intracellular)
   Genes: KPK_2662 or KPK_2958 or KPK_3247 or MetaCyc_GI0B_2959_MONOMER or MetaCyc_GI0B_3248_MONOMER

3. D-glyceraldehyde-3-phosphate aldose-ketose-isomerase, EC 5.3.1.1
   glycerone phosphate <-> D-glyceraldehyde 3-phosphate  (intracellular)
   Genes: KPK_0091 or KPK_3433 or MetaCyc_GI0B_91_MONOMER or MetaCyc_GI0B_3434_MONOMER

4. Sedoheptulose-7-phosphate:D-glyceraldehyde-3-phosphate glycolaldehyde transferase, EC 2.2.1.1
   sedoheptulose 7-phosphate(2-) + D-glyceraldehyde 3-phosphate <-> D-xylulose 5-phosphate(2-) + D-ribose 5-phosphate  (intracellular)
   Genes: KPK_0742 or KPK_1337 or KPK_3426 or KPK_3741 or KPK_3743 or KPK_3978 or KPK_3979 or KPK_B0035 or MetaCyc_GI0B_5851_MONOMER or MetaCyc_GI0B_3744_MONOMER or MetaCyc_GI0B_3979_MONOMER or MetaCyc_GI0B_742_MONOMER or MetaCyc_GI0B_1339_MONOMER or MetaCyc_GI0B_3427_MONOMER

5. D-ribose-5-phosphate aldose-ketose-isomerase, EC 5.3.1.20, 5.3.1.6
   D-ribulose 5-phosphate(2-) <-> D-ribose 5-phosphate  (intracellular)
   Genes: KPK_0750 or KPK_3428 or MetaCyc_GI0B_750_MONOMER or MetaCyc_GI0B_3429_MONOMER

6. D-Ribulose-5-phosphate 3-epimerase, EC 5.1.3.1
   D-xylulose 5-phosphate(2-) <-> D-ribulose 5-phosphate(2-)  (intracellular)
   Genes: KPK_0359 or MetaCyc_GI0B_359_MONOMER

7. ATP:D-ribulose-5-phosphate 1-phosphotransferase, EC 2.7.1.19
   H(+) + D-ribulose 1,5-bisphosphate(4-) + ADP <-> D-ribulose 5-phosphate(2-) + ATP  (intracellular)
   Genes: KPK_0376 or MetaCyc_GI0B_376_MONOMER

8. D-Fructose 6-phosphate:D-glyceraldehyde-3-phosphate glycolaldehyde transferase, EC 2.2.1.1
   D-xylulose 5-phosphate(2-) + D-erythrose 4-phosphate(2-) <-> D-glyceraldehyde 3-phosphate + beta-D-fructofuranose 6-phosphate(2-)  (intracellular)
   Genes: KPK_0742 or KPK_1337 or KPK_3426 or KPK_3741 or KPK_3743 or KPK_3978 or KPK_3979 or KPK_B0035 or MetaCyc_GI0B_5851_MONOMER or MetaCyc_GI0B_3744_MONOMER or MetaCyc_GI0B_3979_MONOMER or MetaCyc_GI0B_742_MONOMER or MetaCyc_GI0B_1339_MONOMER or MetaCyc_GI0B_3427_MONOMER

9. D-glyceraldehyde-3-phosphate:NADP+ oxidoreductase (phosphorylating), EC 1.2.1.13, 1.2.1.59
   H(+) + 3-phosphonato-D-glyceroyl phosphate(4-) + NADPH <-> NADP(+) + D-glyceraldehyde 3-phosphate + phosphate  (intracellular)
   Genes: KPK_2662 or KPK_2958 or KPK_3247

10. (S)-Malate:NADP+ oxidoreductase(oxaloacetate-decarboxylating), EC 1.1.1.38, 1.1.1.39, 1.1.1.40, 4.1.1.3
   CO(2) + pyruvate + NADPH <-> NADP(+) + (S)-malate  (intracellular)
   Genes: KPK_1340 or MetaCyc_GI0B_1917_MONOMER or MetaCyc_GI0B_4821_MONOMER or MetaCyc_GI0B_1341_MONOMER

11. (S)-malate:NAD+ oxidoreductase, EC 1.1.1.299, 1.1.1.37, 1.1.1.38
   H(+) + NADH(2-) + oxaloacetate <-> NAD(+) + (S)-malate  (intracellular)
   Genes: KPK_0477 or MetaCyc_GI0B_477_MONOMER

12. (S)-malate:NAD+ oxidoreductase (decarboxylating), EC 1.1.1.38, 1.1.1.39, 1.1.1.40, 4.1.1.3
   NAD(+) + (S)-malate <-> NADH(2-) + CO(2) + pyruvate  (intracellular)
   Genes: KPK_1916 or KPK_2508 or KPK_1340 or MetaCyc_GI0B_1917_MONOMER or MetaCyc_GI0B_4821_MONOMER or MetaCyc_GI0B_2509_MONOMER

13. ATP:oxaloacetate carboxy-lyase (transphosphorylating;phosphoenolpyruvate-forming), EC 4.1.1.49
   CO(2) + ADP + phosphoenolpyruvate <-> ATP + oxaloacetate  (intracellular)
   Genes: KPK_0343 or KPK_2024 or KPK_5436 or MetaCyc_GI0B_2025_MONOMER or MetaCyc_GI0B_343_MONOMER

14. L-Aspartate:2-oxoglutarate aminotransferase, EC 2.6.1.1
   oxaloacetate + L-glutamate <-> 2-oxoglutarate + L-aspartate(1-)  (intracellular)
   Genes: KPK_1829 or KPK_3294 or KPK_3604 or KPK_1467 or MetaCyc_GI0B_1830_MONOMER or MetaCyc_GI0B_3295_MONOMER or MetaCyc_GI0B_3605_MONOMER

15. L-Alanine:2-oxoglutarate aminotransferase, EC 2.6.1.2
   pyruvate + L-glutamate <-> 2-oxoglutarate + L-alanine zwitterion  (intracellular)
   Genes: KPK_1467 or KPK_1829 or KPK_3294 or KPK_3604

16. phosphate:oxaloacetate carboxy-lyase (adding phosphate;phosphoenolpyruvate-forming), EC 4.1.1.31
   H(+) + oxaloacetate + phosphate <-> CO(2) + H2O + phosphoenolpyruvate  (intracellular)
   Genes: KPK_5436 or KPK_0343 or KPK_2024

17. (S)-malate:NADP+ oxidoreductase, EC 1.1.1.299, 1.1.1.82
   H(+) + oxaloacetate + NADPH <-> NADP(+) + (S)-malate  (intracellular)
   Genes: KPK_0477 or MetaCyc_GI0B_1917_MONOMER or MetaCyc_GI0B_4821_MONOMER

18. D-Fructose-1,6-bisphosphate 1-phosphohydrolase, EC 3.1.3.11
   H2O + D-fructofuranose 1,6-bisphosphate(4-) <-> beta-D-fructofuranose 6-phosphate(2-) + phosphate  (intracellular)
   Genes: KPK_0095 or KPK_5039 or KPK_5456 or KPK_5489 or MetaCyc_GI0B_95_MONOMER or MetaCyc_GI0B_3800_MONOMER or MetaCyc_GI0B_5040_MONOMER

19. Sedoheptulose 1,7-bisphosphate D-glyceraldehyde-3-phosphate-lyase, EC 4.1.2.-, 4.1.2.13
   D-erythrose 4-phosphate(2-) + glycerone phosphate <-> sedoheptulose 1,7-bisphosphate(4-)  (intracellular)
   Genes: KPK_0745 or KPK_1620 or KPK_4337 or KPK_5486

20. ATP:3-phospho-D-glycerate 1-phosphotransferase, EC 2.7.2.3
   3-phosphonato-D-glyceroyl phosphate(4-) + ADP <-> 3-phospho-D-glycerate + ATP  (intracellular)
   Genes: KPK_0744 or MetaCyc_GI0B_744_MONOMER

Genes: KPK_0745, KPK_1620, KPK_4337, KPK_5486, MetaCyc_GI0B_609_MONOMER, MetaCyc_GI0B_1501_MONOMER, MetaCyc_GI0B_2785_MONOMER, MetaCyc_GI0B_2805_MONOMER, MetaCyc_GI0B_4338_MONOMER, MetaCyc_GI0B_5487_MONOMER, MetaCyc_GI0B_745_MONOMER, MetaCyc_GI0B_1621_MONOMER, KPK_2662, KPK_2958, KPK_3247, MetaCyc_GI0B_2959_MONOMER, MetaCyc_GI0B_3248_MONOMER, KPK_0091, KPK_3433, MetaCyc_GI0B_91_MONOMER, MetaCyc_GI0B_3434_MONOMER, KPK_0095, KPK_5039, KPK_5456, KPK_5489, MetaCyc_GI0B_95_MONOMER, MetaCyc_GI0B_3800_MONOMER, MetaCyc_GI0B_5040_MONOMER, KPK_0744, MetaCyc_GI0B_744_MONOMER, KPK_0343, KPK_2024, KPK_5436, MetaCyc_GI0B_2025_MONOMER, MetaCyc_GI0B_343_MONOMER, KPK_0477, MetaCyc_GI0B_477_MONOMER, KPK_0742, KPK_1337, KPK_3426, KPK_3741, KPK_3743, KPK_3978, KPK_3979, KPK_B0035, MetaCyc_GI0B_5851_MONOMER, MetaCyc_GI0B_3744_MONOMER, MetaCyc_GI0B_3979_MONOMER, MetaCyc_GI0B_742_MONOMER, MetaCyc_GI0B_1339_MONOMER, MetaCyc_GI0B_3427_MONOMER, KPK_0750, KPK_3428, MetaCyc_GI0B_750_MONOMER, MetaCyc_GI0B_3429_MONOMER, KPK_0359, MetaCyc_GI0B_359_MONOMER, KPK_1829, KPK_3294, KPK_3604, KPK_1467, MetaCyc_GI0B_1830_MONOMER, MetaCyc_GI0B_3295_MONOMER, MetaCyc_GI0B_3605_MONOMER, KPK_1916, KPK_2508, KPK_1340, MetaCyc_GI0B_1917_MONOMER, MetaCyc_GI0B_4821_MONOMER, MetaCyc_GI0B_2509_MONOMER, MetaCyc_GI0B_1341_MONOMER, KPK_0376, MetaCyc_GI0B_376_MONOMER